glyoxylate assimilation in Ectocarpus
Subsystem of phaeogem Ectocarpus sp6 SP, a genome-scale metabolic model of Ectocarpus. It holds 4 reactions and 24 genes.

1. (3S)-Citramalyl-CoA pyruvate-lyase
   (3S)-citramalyl-CoA => pyruvate + acetyl-CoA  (cytosol)
   Genes: Ecto_sp6_S_contig6_14745_1

2. RXN0-5055
   acetyl-CoA + a [carboxyl-carrier protein dimer]-N6-carboxybiotinyl-L-lysine => malonyl-CoA + a [biotin carboxyl-carrier-protein dimer]-N6-biotinyl-L-lysine  (cytosol)
   Genes: (Ecto_sp6_S_contig112_1553_1) or (Ecto_sp6_S_contig75_16590_1) or (Ecto_sp6_S_contig84_17598_1) or (Ecto_sp6_S_contig41_11986_1) or (Ecto_sp6_S_contig17_4934_1) or (Ecto_sp6_S_contig202_6362_1) or (Ecto_sp6_S_contig41_11987_1) or (Ecto_sp6_S_contig8_17049_1) or (Ecto_sp6_S_contig41_11987_1 and Ecto_sp6_S_contig41_11986_1) or (Ecto_sp6_S_contig8_17049_1 and Ecto_sp6_S_contig17_4934_1 and Ecto_sp6_S_contig17_4935_1) or (Ecto_sp6_S_contig8_17048_1) or (Ecto_sp6_S_contig177_5090_1 and Ecto_sp6_S_contig202_6362_1) or (Ecto_sp6_S_contig9_18073_1) or (Ecto_sp6_S_contig8_17049_1 and Ecto_sp6_S_contig17_4935_1) or (Ecto_sp6_S_contig173_5028_1)

3. biotin carboxylase
   hydrogencarbonate + a [biotin carboxyl-carrier-protein dimer]-N6-biotinyl-L-lysine + ATP => phosphate + a [carboxyl-carrier protein dimer]-N6-carboxybiotinyl-L-lysine + ADP + H+  (cytosol)
   Genes: (Ecto_sp6_S_contig8_17048_1) or (Ecto_sp6_S_contig78_16838_1) or (Ecto_sp6_S_contig17_4934_1) or (Ecto_sp6_S_contig8_17049_1) or (Ecto_sp6_S_contig75_16590_1) or (Ecto_sp6_S_contig112_1553_1) or (Ecto_sp6_S_contig138_3360_1) or (Ecto_sp6_S_contig5_13131_1 and Ecto_sp6_S_contig299_8751_1) or (Ecto_sp6_S_contig8_17049_1 and Ecto_sp6_S_contig17_4934_1 and Ecto_sp6_S_contig17_4935_1) or (Ecto_sp6_S_contig8_17049_1 and Ecto_sp6_S_contig17_4935_1) or (Ecto_sp6_S_contig9_18073_1)

4. Carbonic acid hydro-lyase
   hydrogencarbonate + H+ <=> CO2 + H2O  (cytosol)
   Genes: (Ecto_sp6_S_contig33_9982_1) or (Ecto_sp6_S_contig11_1319_1) or (Ecto_sp6_S_contig47_12732_1) or (Ecto_sp6_S_contig5_13124_1) or (Ecto_sp6_S_contig47_12732_1 and Ecto_sp6_S_contig33_9982_1) or (Ecto_sp6_S_contig25_7697_1) or (Ecto_sp6_S_contig15_4167_1)